One subsystem of SRR9220238.asm1 (Gibbons-Lab/2021_microbiome_course_data), a genome-scale metabolic model of an organism or community that the file does not name: 3 reactions and 3 genes.
The model file names no subsystems; reactions are grouped by the subsystem or pathway that their identifiers have in BiGG, VMH, KEGG or MetaCyc, so a group may be only a fragment of its pathway.

- 2-(alpha-Hydroxyethyl)thiamine diphosphate + Pyruvate -> (S)-2-Acetolactate + Thiamine diphosphate in the cytosol. Acetolactate synthase (step 2), encoded by k141_23_231 or k141_23_232.
- (S)-2-Aceto-2-hydroxybutanoate -> (R)-3-Hydroxy-3-methyl-2-oxopentanoate in the cytosol. Ketol-acid reductoisomerase, encoded by k141_20_91.
- (R)-3-Hydroxy-3-methyl-2-oxopentanoate + H+ + NADPH -> (R)-2,3-Dihydroxy-3-methylpentanoate + NADP+ in the cytosol. Ketol-acid reductoisomerase, (R)-2,3-Dihydroxy-3-methylpentanoate forming, encoded by k141_20_91.

Genes: k141_23_231, k141_23_232, k141_20_91

Subsystem: Amino acid metabolism: Valine, Leucine and Isoleucine biosynthesis